AGORA2 Lactococcus garvieae UNIUD074: Vitamin A metabolism
Organism: Lactococcus garvieae UNIUD074
4 reactions and 7 genes.
Reactions are grouped by the subsystem they have in other AGORA2 strains.

1. Retinol Dehydrogenase (All-Trans) (RDH1), EC 1.1.1.1, 1.1.1.105
   NAD+ + All-trans-Retinol ⇌ H+ + NADH + All-trans-Retinal  (cytoplasm)
   Genes: WP_035000444.1 or GEQ_RS0105365 or WP_003133786.1 or GEQ_RS0104000
   Rhea 21287; KEGG R02124; MetaNetX MNXR103439

2. Retinol Isomerase (11-Cis) (RETI1), EC 5.2.1.7
   All-trans-Retinol ⇌ 11-cis-retinol  (cytoplasm)
   Genes: WP_004258230.1
   MetaNetX MNXR104002

3. Long-Chain-Alcohol O-Fatty-Acyltransferase (HMR_6671), EC 2.3.1.75, 2.3.1.76, 2.3.1.135
   Palmitoyl-CoA (n-C16:0CoA) + 11-cis-retinol ⇌ 11-Cis-Retinyl-Palmitate + CoA  (cytoplasm)
   Genes: pta [WP_014024545.1] or GEQ_RS0106930
   KEGG R08381

4. Acyl-CoA:retinol O-acyltransferase (RTNLAT)
   Acyl coenzyme A + All-trans-Retinol ⇌ Retinyl Ester + CoA + H+  (cytoplasm)
   Genes: GEQ_RS0106930 or pta [WP_014024545.1]